phospholipid desaturation in Ectocarpus
Subsystem of 16bestgem Ectocarpus sp6 SP, a genome-scale metabolic model of Ectocarpus. It holds 3 reactions and 2 genes.

1. RXN-1725
   1-oleoyl-2-palmitoyl-phosphatidylglycerol + dioxygen + 2 a reduced ferredoxin [iron-sulfur] cluster + 2 H+ → 1-oleoyl-2-(3E)-hexadecenoyl-phosphatidylglycerol + 2 H2O + 2 an oxidized ferredoxin [iron-sulfur] cluster  (cytosol)
   Genes: (Ecto_sp6_S_contig90_18341_1) or (Ecto_sp6_S_contig47_12790_1)

2. RXN-8318
   1-linoleoyl-2-palmitoyl-phosphatidylglycerol + dioxygen + 2 a reduced ferredoxin [iron-sulfur] cluster + 2 H+ → 1-linoleoyl-2-(3E)-hexadecenoyl-phosphatidylglycerol + 2 H2O + 2 an oxidized ferredoxin [iron-sulfur] cluster  (cytosol)
   Genes: (Ecto_sp6_S_contig90_18341_1) or (Ecto_sp6_S_contig47_12790_1)

3. RXN-8319
   1-α-linolenoyl-2-palmitoyl-phosphatidylglycerol + dioxygen + 2 a reduced ferredoxin [iron-sulfur] cluster + 2 H+ → 1-α-linolenoyl-2-(3E)-hexadecenoyl-phosphatidylglycerol + 2 H2O + 2 an oxidized ferredoxin [iron-sulfur] cluster  (cytosol)
   Genes: (Ecto_sp6_S_contig90_18341_1) or (Ecto_sp6_S_contig47_12790_1)

Genes: Ecto_sp6_S_contig90_18341_1, Ecto_sp6_S_contig47_12790_1